mevalonate pathway III (archaea) in Bifidobacterium subtile
Subsystem of 77635.0 (lanl/friendlyNets), a genome-scale metabolic model of Bifidobacterium subtile. It holds 3 reactions.
The model file names no subsystems; reactions are grouped by the subsystem or pathway that their identifiers have in BiGG, VMH, KEGG or MetaCyc, so a group may be only a fragment of its pathway.

1. rxn43975_c0, EC 2.7.1.185
   ATP + Mevalonic acid => (3R)-5-hydroxy-3-methyl-3-(phosphonatooxy)pentanoate + ADP + H+  (cytosol)

2. (R)-mevalonate 3-phosphate 5-hosphotransferase, EC 2.7.1.186
   ATP + (3R)-5-hydroxy-3-methyl-3-(phosphonatooxy)pentanoate => (3R)-3-methyl-3,5-bis(phosphonatooxy)pentanoate + ADP + H+  (cytosol)

3. rxn41263_c0, EC 4.1.1.110
   H+ + (3R)-3-methyl-3,5-bis(phosphonatooxy)pentanoate => Isopentenyl phosphate + Phosphate + CO2  (cytosol)